One subsystem of Path2Models BMID000000141183, a genome-scale metabolic model of Francisella sp. (strain TX077308): 29 reactions and 46 genes.
The model assigns no subsystems; reactions are grouped by the KEGG pathway of their KEGG reaction, so a group may be only a fragment of its pathway. Arrows are two-way because the pipeline did not curate directions.

1. L-serine hydro-lyase [adding 1-C-(indol-3-yl)glycerol 3-phosphate; L-tryptophan and glyceraldehyde-3-phosphate-forming], EC 4.2.1.20
   H2O + D-glyceraldehyde 3-phosphate + L-tryptophan zwitterion ⇌ L-serine + (1S,2R)-1-C-(indol-3-yl)glycerol 3-phosphate(2-)  (intracellular)
   Genes: F7308_1922 or F7308_1923 or MetaCyc_GHZ6_1965_MONOMER or MetaCyc_GHZ6_1966_MONOMER
   KEGG R02722

2. (1S,2R)-1-C-(indol-3-yl)glycerol 3-phosphate D-glyceraldehyde-3-phosphate-lyase, EC 4.1.2.8, 4.2.1.20
   indole + D-glyceraldehyde 3-phosphate ⇌ (1S,2R)-1-C-(indol-3-yl)glycerol 3-phosphate(2-)  (intracellular)
   Genes: F7308_1923 or MetaCyc_GHZ6_1965_MONOMER or MetaCyc_GHZ6_1966_MONOMER
   KEGG R02340

3. 1-(2-Carboxyphenylamino)-1-deoxy-D-ribulose-5-phosphate carboxy-lyase(cyclizing), EC 4.1.1.48
   H(+) + 1-(2-carboxylatophenylamino)-1-deoxy-D-ribulose 5-phosphate(3-) ⇌ CO(2) + H2O + (1S,2R)-1-C-(indol-3-yl)glycerol 3-phosphate(2-)  (intracellular)
   Genes: F7308_1972 or MetaCyc_GHZ6_2015_MONOMER
   KEGG R03508

4. prephenate hydro-lyase (decarboxylating; phenylpyruvate-forming), EC 1.3.1.12, 4.2.1.51, 4.2.1.91
   H(+) + prephenate ⇌ CO(2) + H2O + keto-phenylpyruvate  (intracellular)
   Genes: F7308_0183 or F7308_1628 or MetaCyc_GHZ6_1662_MONOMER
   KEGG R01373

5. L-arogenate hydro-lyase (decarboxylating; L-phenylalanine-forming), EC 4.2.1.51, 4.2.1.91
   H(+) + L-arogenate(1-) ⇌ CO(2) + H2O + L-phenylalanine  (intracellular)
   Genes: F7308_0183 or F7308_1628
   KEGG R00691

6. Prephenate:NAD+ oxidoreductase(decarboxylating), EC 1.3.1.12, 1.3.1.43, 1.3.1.52
   prephenate + NAD(+) ⇌ NADH(2-) + CO(2) + 3-(4-hydroxyphenyl)pyruvate  (intracellular)
   Genes: F7308_0040 or MetaCyc_GHZ6_40_MONOMER
   KEGG R01728

7. L-tyrosine:2-oxoglutarate aminotransferase, EC 2.6.1.1, 2.6.1.5, 2.6.1.57, 2.6.1.9
   2-oxoglutarate + L-tyrosine zwitterion ⇌ 3-(4-hydroxyphenyl)pyruvate + L-glutamate  (intracellular)
   Genes: F7308_0424 or F7308_1226 or F7308_1871 or F7308_1179
   KEGG R00734

8. Prephenate:NADP+ oxidoreductase(decarboxylating), EC 1.3.1.13, 1.3.1.43
   CO(2) + 3-(4-hydroxyphenyl)pyruvate + NADPH ⇌ NADP(+) + prephenate  (intracellular)
   Genes: F7308_0040
   KEGG R01730

9. Shikimate:NADP+ 3-oxidoreductase, EC 1.1.1.25, 1.1.1.282
   H(+) + NADPH + 3-Dehydroshikimate ⇌ NADP(+) + shikimate  (intracellular)
   Genes: F7308_0063 or F7308_1824 or MetaCyc_GHZ6_63_MONOMER or MetaCyc_GHZ6_1861_MONOMER
   KEGG R02413

10. ATP:shikimate 3-phosphotransferase, EC 2.7.1.71
   H(+) + 3-phosphoshikimate + ADP ⇌ ATP + shikimate  (intracellular)
   Genes: F7308_1237 or MetaCyc_GHZ6_1271_MONOMER
   KEGG R02412

11. Shikimate:pyrroloquinoline-quinone 3-oxidoreductase, EC 1.1.5.8, 1.1.99.25
   3-Dehydroshikimate + pyrroloquinoline quinol(3-) ⇌ pyrroloquinoline quinone + shikimate  (intracellular)
   Genes: F7308_0063 or F7308_1824
   KEGG R02415

12. shikimate:NAD+ 3-oxidoreductase, EC 1.1.1.-, 1.1.1.25, 1.1.1.282
   H(+) + NADH(2-) + 3-Dehydroshikimate ⇌ shikimate + NAD(+)  (intracellular)
   Genes: F7308_0063 or F7308_1824
   KEGG R06847

13. L-phenylalanine:NAD+ oxidoreductase (deaminating), EC 1.4.1.20, 1.4.1.9
   H2O + NAD(+) + L-phenylalanine ⇌ H(+) + NADH(2-) + NH4(+) + keto-phenylpyruvate  (intracellular)
   Genes: F7308_0424 or F7308_1179 or F7308_1226 or F7308_1871
   KEGG R00688

14. chorismate pyruvate-lyase (amino-accepting; anthranilate-forming), EC 4.1.3.27
   H(+) + anthranilate + H2O + pyruvate ⇌ NH4(+) + chorismate(2-)  (intracellular)
   Genes: F7308_1325 or F7308_1977 or F7308_1978
   KEGG R00985

15. 5-O-(1-Carboxyvinyl)-3-phosphoshikimate phosphate-lyase (chorismate-forming), EC 4.2.3.5
   chorismate(2-) + phosphate ⇌ 5-O-(1-carboxylatovinyl)-3-phosphonatoshikimate  (intracellular)
   Genes: F7308_0416 or MetaCyc_GHZ6_420_MONOMER
   KEGG R01714

16. Phosphoenolpyruvate:3-phosphoshikimate 5-O-(1-carboxyvinyl)-transferase, EC 2.5.1.19
   3-phosphoshikimate + phosphoenolpyruvate ⇌ 5-O-(1-carboxylatovinyl)-3-phosphonatoshikimate + phosphate  (intracellular)
   Genes: F7308_1595 or MetaCyc_GHZ6_1629_MONOMER
   KEGG R03460

17. Chorismate pyruvate-lyase (amino-accepting), EC 4.1.3.27
   H(+) + anthranilate + pyruvate + L-glutamate ⇌ chorismate(2-) + L-glutamine zwitterion  (intracellular)
   Genes: F7308_1325 or F7308_1977 or F7308_1978 or MetaCyc_GHZ6_2020_MONOMER or MetaCyc_GHZ6_2021_MONOMER
   KEGG R00986

18. Chorismate pyruvatemutase, EC 5.4.99.5
   chorismate(2-) ⇌ prephenate  (intracellular)
   Genes: F7308_0040 or F7308_0376 or MetaCyc_GHZ6_34_MONOMER or MetaCyc_GHZ6_379_MONOMER
   KEGG R01715

19. L-Phenylalanine:oxygen oxidoreductase (deaminating), EC 1.4.3.2
   H2O + dioxygen + L-phenylalanine ⇌ NH4(+) + keto-phenylpyruvate + hydrogen peroxide  (intracellular)
   Genes: F7308_0424 or F7308_1179 or F7308_1226 or F7308_1871
   KEGG R00689

20. L-Tyrosine:oxygen oxidoreductase (deaminating), EC 1.4.3.2
   H(+) + H2O + dioxygen + L-tyrosine zwitterion ⇌ H(+) + NH4(+) + 3-(4-hydroxyphenyl)pyruvate + hydrogen peroxide  (intracellular)
   Genes: F7308_0424 or F7308_1179 or F7308_1226 or F7308_1871
   KEGG R00729

21. L-tyrosine:pyruvate aminotransferase, EC 2.6.1.58
   pyruvate + L-tyrosine zwitterion ⇌ 3-(4-hydroxyphenyl)pyruvate + L-alanine zwitterion  (intracellular)
   Genes: F7308_0424 or F7308_1179 or F7308_1226 or F7308_1871
   KEGG R09254

22. L-phenylalanine:pyruvate aminotransferase, EC 2.6.1.58
   pyruvate + L-phenylalanine ⇌ keto-phenylpyruvate + L-alanine zwitterion  (intracellular)
   Genes: F7308_0424 or F7308_1179 or F7308_1226 or F7308_1871
   KEGG R00692

23. L-Phenylalanine:2-oxoglutarate aminotransferase, EC 2.6.1.1, 2.6.1.24, 2.6.1.42, 2.6.1.5, 2.6.1.57, 2.6.1.58, 2.6.1.60, 2.6.1.7, 2.6.1.9
   2-oxoglutarate + L-phenylalanine ⇌ keto-phenylpyruvate + L-glutamate  (intracellular)
   Genes: F7308_1179 or F7308_0424 or F7308_1226 or F7308_1871 or MetaCyc_GHZ6_428_MONOMER or MetaCyc_GHZ6_608_MONOMER or MetaCyc_GHZ6_962_MONOMER or MetaCyc_GHZ6_1260_MONOMER or MetaCyc_GHZ6_1914_MONOMER
   KEGG R00694

24. L-serine hydro-lyase (adding indole; L-tryptophan-forming), EC 4.2.1.122, 4.2.1.20
   H2O + L-tryptophan zwitterion ⇌ indole + L-serine  (intracellular)
   Genes: F7308_1922 or F7308_1923 or MetaCyc_GHZ6_1965_MONOMER or MetaCyc_GHZ6_1966_MONOMER
   KEGG R00674

25. Phosphoenolpyruvate:D-erythrose-4-phosphate C-(1-carboxyvinyl)transferase (phosphate hydrolysing, 2-carboxy-2-oxoethyl-forming), EC 2.5.1.54, 4.1.2.15
   H2O + D-erythrose 4-phosphate(2-) + phosphoenolpyruvate ⇌ 7-phospho-2-dehydro-3-deoxy-D-arabino-heptonate + phosphate  (intracellular)
   Genes: F7308_1347 or MetaCyc_GHZ6_1382_MONOMER
   KEGG R01826

26. 2-Dehydro-3-deoxy-D-arabino-heptonate 7-phosphate phosphate-lyase (cyclyzing), EC 4.2.3.4, 4.6.1.3
   (-)-3-dehydroquinate + phosphate ⇌ 7-phospho-2-dehydro-3-deoxy-D-arabino-heptonate  (intracellular)
   Genes: F7308_1238 or MetaCyc_GHZ6_1272_MONOMER
   KEGG R03083

27. N-(5-Phospho-D-ribosyl)anthranilate:pyrophosphate phosphoribosyl-transferase, EC 2.4.2.18
   anthranilate + 5-phosphoribosyl diphosphate ⇌ diphosphate(3-) + N-(5-phosphonato-beta-D-ribosyl)anthranilate  (intracellular)
   Genes: F7308_1976 or MetaCyc_GHZ6_2019_MONOMER
   KEGG R01073

28. N-(5-Phospho-beta-D-ribosyl)anthranilate ketol-isomerase, EC 5.3.1.24
   N-(5-phosphonato-beta-D-ribosyl)anthranilate ⇌ 1-(2-carboxylatophenylamino)-1-deoxy-D-ribulose 5-phosphate(3-)  (intracellular)
   Genes: F7308_1972 or MetaCyc_GHZ6_2015_MONOMER
   KEGG R03509

29. 3-Dehydroquinate hydro-lyase, EC 4.2.1.10
   H2O + 3-Dehydroshikimate ⇌ (-)-3-dehydroquinate  (intracellular)
   Genes: F7308_1778 or MetaCyc_GHZ6_1815_MONOMER
   KEGG R03084

Subsystem: Phenylalanine, tyrosine and tryptophan biosynthesis